beta-Alanine metabolism in Candidatus Kinetoplastibacterium desouzaii TCC079E
Subsystem of Path2Models BMID000000142803, a genome-scale metabolic model of Candidatus Kinetoplastibacterium desouzaii TCC079E. It holds 1 reaction and 1 gene.
The model assigns no subsystems; reactions are grouped by the KEGG pathway of their KEGG reaction, so a group may be only a fragment of its pathway. Arrows are two-way because the pipeline did not curate directions.

- H(+) + diphosphate(3-) + AMP + (R)-pantothenate ⇌ beta-alanine zwitterion + ATP + (R)-pantoate in the intracellular. (R)-Pantoate:beta-alanine ligase (AMP-forming) (EC 6.3.2.1), encoded by CDSE_0057.